Oxidative Phosphorylation in Escherichia coli str. K-12 substr. MG1655
Subsystem of m9-EX_pyr_e5.0-EX_ura_e6.67Context_Model (extrevaro/e-merlin), a genome-scale metabolic model of Escherichia coli str. K-12 substr. MG1655. It holds 15 reactions and 27 genes.
The model file names no subsystems; reactions are grouped by the subsystem or pathway that their identifiers have in BiGG, VMH, KEGG or MetaCyc, so a group may be only a fragment of its pathway.

- ADP C10H12N5O10P2 [cytosol] + 4 H+ [periplasm] + Phosphate [cytosol] <=> ATP C10H12N5O13P3 [cytosol] + H2O [cytosol] + 3 H+ [cytosol]. ATP synthase (four protons for one ATP) (periplasm) (EC 3.6.3.14), encoded by (atpC and atpD and atpG and atpA and atpH and atpF and atpE and atpB) or (atpC and atpD and atpG and atpA and atpH and atpF and atpE and atpB and atpI).
- 2 H+ [cytosol] + 0.5 O2 [cytosol] + Ubiquinol-8 [cytosol] => H2O [cytosol] + 2 H+ [periplasm] + Ubiquinone-8 [cytosol]. Cytochrome oxidase bd (ubiquinol-8: 2 protons) (periplasm), encoded by (cydA and cydB) or (appC and appB).
- 4 H+ [cytosol] + 0.5 O2 [cytosol] + Ubiquinol-8 [cytosol] => H2O [cytosol] + 4 H+ [periplasm] + Ubiquinone-8 [cytosol]. Cytochrome oxidase bo3 (ubiquinol-8: 4 protons) (periplasm), encoded by cyoD and cyoC and cyoB and cyoA.
- L-Lactate + Ubiquinone-8 => Pyruvate + Ubiquinol-8 in the cytosol. L-Lactate dehydrogenase (ubiquinone) (EC 1.1.2.3), encoded by lldD or (ykgE and ykgF and ykgG).
- L-Lactate + Menaquinone 8 => Menaquinol 8 + Pyruvate in the cytosol. L-Lactate dehydrogenase (menaquinone) (EC 1.1.2.3), encoded by lldD or (ykgE and ykgF and ykgG).
- H+ + Menaquinone 8 + NADH => Menaquinol 8 + NAD+ in the cytosol. NADH dehydrogenase (menaquinone-8 & 0 protons), encoded by ndh.
- H+ + NADH + Ubiquinone-8 => NAD+ + Ubiquinol-8 in the cytosol. NADH dehydrogenase (ubiquinone-8 ), encoded by ndh.
- 2-Demethylmenaquinone 8 + H+ + NADH => 2-Demethylmenaquinol 8 + NAD+ in the cytosol. NADH dehydrogenase (demethylmenaquinone-8 & 0 protons), encoded by ndh.
- H+ + NADPH + Ubiquinone-8 => NADP+ + Ubiquinol-8 in the cytosol. NADPH Quinone Reductase (Ubiquinone-8), encoded by mdaB.
- H+ + Menaquinone 8 + NADPH => Menaquinol 8 + NADP+ in the cytosol. NADPH Quinone Reductase (Menaquinone-8), encoded by mdaB.
- 2-Demethylmenaquinone 8 + H+ + NADPH => 2-Demethylmenaquinol 8 + NADP+ in the cytosol. NADPH Quinone Reductase (2-Demethylmenaquinone-8), encoded by mdaB.
- NAD+ + NADPH => NADH + NADP+ in the cytosol. NAD transhydrogenase (EC 1.6.1.1, 1.6.1.2, 1.6.1.3), encoded by sthA or (pntB and pntA).
- ATP C10H12N5O13P3 + Diphosphate <=> ADP C10H12N5O10P2 + Inorganic triphosphate in the cytosol. Polyphosphate kinase, encoded by ppk.
- ATP C10H12N5O13P3 + Phosphate <=> ADP C10H12N5O10P2 + Diphosphate in the cytosol. Polyphosphate kinase, encoded by ppk.
- 2 H+ [periplasm] + NADH [cytosol] + NADP+ [cytosol] => 2 H+ [cytosol] + NAD+ [cytosol] + NADPH [cytosol]. NAD(P) transhydrogenase (periplasm) (EC 1.6.1.1), encoded by pntB and pntA.